PlantCoreMetabolism v1.3.0 (sshameer/Sorghum): ornithinebiosynthesis
Organism: Zea mays
3 reactions and 5 genes.

- 0.1 H+ + 0.1 aATP + 0.9 ATP + ACETYL-GLU => N-ACETYL-GLUTAMYL-P + 0.2 aADP + 0.8 ADP in the plastid. ACETYLGLUTKIN-RXN:Acetylglutamate kinase (EC 2.7.2.8), encoded by Zm00001d051359 or Zm00001d002734.
- H+ + N-ACETYL-GLUTAMYL-P + NADPH => NADP + Pi + CPD-469 in the plastid. N-ACETYLGLUTPREDUCT-RXN:N-acetyl-γ-glutamyl-phosphate reductase (EC 1.2.1.38), encoded by Zm00001d029162 or Zm00001d033328.
- CPD-469 + L-Glutamate => 2-KETOGLUTARATE + N-ALPHA-ACETYLORNITHINE in the plastid. ACETYLORNTRANSAM-RXN:Acetylornithine aminotransferase (EC 2.6.1.11), encoded by Zm00001d035443.

Genes: Zm00001d051359, Zm00001d002734, Zm00001d029162, Zm00001d033328, Zm00001d035443